AGORA2 Escherichia coli DEC10C: Vitamin B6 metabolism
Organism: Escherichia coli DEC10C
15 reactions and 19 genes.

1. Erythrose 4-phosphate dehydrogenase, EC 1.2.1.72
   D-Erythrose 4-phosphate + H2O + NAD+ ⇌ 4-Phospho-D-erythronate + 2 H+ + NADH  (cytosol)
   Genes: 868182.3.2320.peg
   MetaNetX MNXR1822

2. Erythronate 4-phosphate (4per) dehydrogenase, EC 1.1.1.290
   4-Phospho-D-erythronate + NAD+ ⇌ H+ + NADH + 2-Oxo-3-hydroxy-4-phosphobutanoate  (cytosol)
   Genes: 868182.3.3586_3.peg or 868182.3.4203_4.peg
   MetaNetX MNXR4160

3. O-Phospho-4-hydroxy-L-threonine:2-oxoglutarate aminotransferase, EC 2.6.1.52
   L-glutamate + 2-Oxo-3-hydroxy-4-phosphobutanoate ⇌ 2-Oxoglutarate + O-Phospho-4-hydroxy-L-threonine  (cytosol)
   Genes: 868182.3.1339.peg
   MetaNetX MNXR32039

4. 4-Hydroxy-L-threonine synthase, EC 4.2.3.1
   H2O + O-Phospho-4-hydroxy-L-threonine → 4-Hydroxy-L-threonine + phosphate  (cytosol)
   Genes: BD55_RS00990 or WP_000781063.1
   MetaNetX MNXR239

5. NAD-dependent threonine 4-phosphate dehydrogenase, EC 1.1.1.262
   NAD+ + O-Phospho-4-hydroxy-L-threonine ⇌ 2-Amino-3-oxo-4-phosphonooxybutyrate + H+ + NADH  (cytosol)
   Genes: 868182.3.235_6.peg
   MetaNetX MNXR85368

6. 4-hydroxythreonine-4-phosphate dehydrogenase, EC 1.1.1.262
   2-Amino-3-oxo-4-phosphonooxybutyrate + H+ → 3-Amino-2-oxopropyl phosphate + CO2  (cytosol)
   Genes: WP_000241259.1 or BD55_RS01255
   MetaNetX MNXR85587

7. pyridoxine 5-phosphate synthase, EC 2.6.99.2
   3-Amino-2-oxopropyl phosphate + 1-deoxy-D-xylulose 5-phosphate → 2 H2O + H+ + Pyridoxine 5-phosphate + phosphate  (cytosol)
   Genes: 868182.3.3903.peg
   MetaNetX MNXR8716

8. Pyridoxine 5-Phosphate Oxidase, EC 1.4.3.5
   O2 + Pyridoxine 5-phosphate → Hydrogen peroxide + Pyridoxal 5-phosphate  (cytosol)
   Genes: 868182.3.2601.peg
   MetaNetX MNXR4138

9. Pyridoxal 5-Phosphate Phosphatase, EC 3.1.3.74
   H2O + Pyridoxal 5-phosphate → phosphate + Pyridoxal  (cytosol)
   Genes: 868182.3.1113_16.peg
   Rhea 20536; KEGG R00173; MetaNetX MNXR103368

10. Pyridoxal Kinase, EC 2.7.1.35
   ATP + Pyridoxal → ADP + H+ + Pyridoxal 5-phosphate  (cytosol)
   Genes: 868182.3.2599_11.peg or 868182.3.3752_11.peg
   Rhea 10227; KEGG R00174; MetaNetX MNXR103361

11. pyridoxine 5-phosphate oxidase (anaerboic, EC 1.4.3.5
   NAD+ + Pyridoxine 5-phosphate → H+ + NADH + Pyridoxal 5-phosphate  (cytosol)

12. 4-(phosphonooxy)threonine:NAD oxidoreductase
   NAD+ + O-Phospho-4-hydroxy-L-threonine ⇌ 3-Amino-2-oxopropyl phosphate + CO2 + NADH  (cytosol)
   Genes: WP_000241259.1 or BD55_RS01255

13. Pyridoxamine Kinase, EC 2.7.1.35
   ATP + Pyridoxamine → ADP + H+ + Pyridoxamine 5-phosphate  (cytosol)
   Genes: (BD55_RS18710 or BD55_RS12940) or (BD55_RS00985 or WP_000241648.1)
   Rhea 25107; KEGG R02493; MetaNetX MNXR103357

14. Pyridoxamine 5-Phosphate Oxidase, EC 1.4.3.5
   H2O + O2 + Pyridoxamine 5-phosphate → Hydrogen peroxide + Ammonium + Pyridoxal 5-phosphate  (cytosol)
   Genes: BD55_RS12950
   MetaNetX MNXR84084

15. Pyridoxine Kinase, EC 2.7.1.35
   ATP + Pyridoxine → ADP + H+ + Pyridoxine 5-phosphate  (cytosol)
   Genes: (BD55_RS12940 or BD55_RS18710) or (WP_000241648.1 or BD55_RS00985)
   Rhea 25111; KEGG R01909; MetaNetX MNXR103362